A KEGG organism pathway
Organism: Citrus sinensis (Valencia orange) (Eukaryotes > Plants > Eudicots > Rue family)
Genes are placed on KEGG's reference pathway by orthology. The organism may not use every step.

Reaction sequence 1:
1. Sulfate => Adenylyl sulfate. ATP + Sulfate <=> Diphosphate + Adenylyl sulfate (R00529, EC 2.7.7.4). Catalysed by 3'-phosphoadenosine 5'-phosphosulfate synthase: 102622748, 102629232.
2. Adenylyl sulfate => Sulfite. AMP + Sulfite + Glutathione disulfide <=> Adenylyl sulfate + 2 Glutathione (R05717, EC 1.8.4.9). Catalysed by adenylyl-sulfate reductase (glutathione): 102626298, 102626350.
3. Sulfite => Hydrogen sulfide. Hydrogen sulfide + 6 Oxidized ferredoxin + 3 H2O <=> Sulfite + 6 Reduced ferredoxin + 6 H+ (R00859, EC 1.8.7.1). Catalysed by sulfite reductase (ferredoxin): 102631118.

Further reactions:
  Adenylyl sulfate => 3'-Phosphoadenylyl sulfate. ATP + Adenylyl sulfate <=> ADP + 3'-Phosphoadenylyl sulfate (R00509, EC 2.7.1.25). Catalysed by adenylylsulfate kinase: 102621014, 102621720; 3'-phosphoadenosine 5'-phosphosulfate synthase: 102622748, 102629232.
  Hydrogen sulfide => L-Cysteine. O-Acetyl-L-serine + Hydrogen sulfide <=> L-Cysteine + Acetate (R00897, EC 2.5.1.47). Catalysed by cysteine synthase: 102610473, 102610969, 102611272, 102611751, 102612435, 102612737, 102625983, 102630395; L-3-cyanoalanine synthase/ cysteine synthase: 102609716, 127901209.

The pathway described above: Sulfur cycle - Citrus sinensis (Valencia orange)
KEGG pathway cit01320
Class: Pathway map

Sulfur is one of the six most common chemical elements CHNOPS that constitute living organisms. This map shows a biogeochemical cycle of sulfur compounds and how different microorganisms are responsible for chemical transformations under different environments including atmospheric, hydrospheric and lithospheric environments. Details of chemical reactions and responsible enzymes are shown in map00920 for Sulfur metabolism. Here chemical transformations are represented by KEGG modules, including sulfur reduction from elemental sulfur to hydrogen sulfide by sulfur-reducing bacteria and archaea, sulfide oxidation from hydrogen sulfide to elemental sulfur by sulfur-oxidizing phototrophs, sulfur oxidataion from thiosulfate to sulfate by sulfur-oxidizing chemotrophs, dissimilatory sulfate reduction by sulfate-reducing bacteria and archaea, and assimilatory sulfate reduction by both prokaryotes and eukaryotes excluding animals.

Modules complete in this genome:
  Cysteine biosynthesis, serine => cysteine (M00021)
  Assimilatory sulfate reduction, plants, sulfate => H2S (M00987)
